# Methane metabolism - Listeria monocytogenes F2365 (serotype 4b)
KEGG pathway lmf00680
Organism: Listeria monocytogenes F2365 (serotype 4b) (Prokaryotes > Bacteria > Bacilli > Listeria)
Derived from the reference map by orthology, which does not show that the pathway is active here.
Class: Metabolism > Energy metabolism

Methane is metabolized principally by methanotrophs and methanogens in the global carbon cycle. Methanotrophs consume methane as the only source of carbon, while methanogens produce methane as a metabolic byproduct. Methylotrophs, which are microorganisms that can obtain energy for growth by oxidizing one-carbon compounds, such as methanol and methane, are situated between methanotrophs and methanogens. Methanogens can obtain energy for growth by converting a limited number of substrates to methane under anaerobic conditions. Three types of methanogenic pathways are known: CO2 to methane, methanol to methane, and acetate to methane. Methanogens use 2-mercaptoethanesulfonate (CoM; coenzyme M) as the terminal methyl carrier in methanogenesis and have four enzymes for CoM biosynthesis. Coenzyme B-Coenzyme M heterodisulfide reductase (Hdr), requiring for the final reaction steps of methanogenic pathway, is divided into two types: cytoplasmic HdrABC in most methanogens and membrane-bound HdrED in Methanosarcina species. In methanotrophs and methyltrophs methane is oxidized to form formaldehyde, which is at the diverging point for further oxidation to CO2 for energy source and assimilation for biosynthesis. There are three pathways that convert formaldehyde to C2 or C3 compounds: serine pathway, ribulose monophosphate pathway, and xylulose monophosphate pathway. The first two pathways are found in prokaryotes and the third is found in yeast. As a special case of methylotrophs, various amines can be used as carbon sources in trimethylamine metabolism.

Serine biosynthesis, glycerate-3P => serine (module M00020, partly present):
Step 1: 3-Phospho-D-glycerate => 3-Phosphonooxypyruvate. 3-Phospho-D-glycerate + NAD+ <=> 3-Phosphonooxypyruvate + NADH + H+ (R01513, EC 1.1.1.95). Catalysed by D-3-phosphoglycerate dehydrogenase / 2-oxoglutarate reductase: LMOf2365_2815.
Step 2: 3-Phosphonooxypyruvate => O-Phospho-L-serine. O-Phospho-L-serine + 2-Oxoglutarate <=> 3-Phosphonooxypyruvate + L-Glutamate (R04173, EC 2.6.1.52). Catalysed by phosphoserine aminotransferase: serC (LMOf2365_2816).
Step 3: O-Phospho-L-serine => L-Serine. Reaction R00582. No gene is listed for this step.

Formaldehyde assimilation, ribulose monophosphate pathway (module M00345, partly present):
Step 1: D-Ribulose 5-phosphate + Formaldehyde => D-arabino-Hex-3-ulose 6-phosphate. Reaction R05338. No gene is listed for this step.
Step 2: D-arabino-Hex-3-ulose 6-phosphate => D-Fructose 6-phosphate. Reaction R05339. No gene is listed for this step.
Step 3: D-Fructose 6-phosphate => D-Fructose 1,6-bisphosphate. ATP + D-Fructose 6-phosphate <=> ADP + D-Fructose 1,6-bisphosphate (R00756, EC 2.7.1.11). Catalysed by 6-phosphofructokinase 1: pfk (LMOf2365_1593).
Step 4: D-Fructose 1,6-bisphosphate <=> D-Glyceraldehyde 3-phosphate. D-Fructose 1,6-bisphosphate <=> Glycerone phosphate + D-Glyceraldehyde 3-phosphate (R01068, EC 4.1.2.13). Catalysed by fructose-bisphosphate aldolase, class II: LMOf2365_2167, LMOf2365_0379, LMOf2365_2168.

Further reactions:
  Glycine => L-Serine. 5,10-Methylenetetrahydrofolate + Glycine + H2O <=> Tetrahydrofolate + L-Serine (R00945, EC 2.1.2.1). Catalysed by glycine hydroxymethyltransferase: glyA (LMOf2365_2512).
  2-Phospho-D-glycerate <=> Phosphoenolpyruvate. 2-Phospho-D-glycerate <=> Phosphoenolpyruvate + H2O (R00658, EC 4.2.1.11). Catalysed by enolase 1/2/3: eno (LMOf2365_2428).
  Acetate <=> Acetyl phosphate. ATP + Acetate <=> ADP + Acetyl phosphate (R00315, EC 2.7.2.1). Catalysed by acetate kinase: ackA (LMOf2365_1603), LMOf2365_1176.
  Acetyl phosphate <=> Acetyl-CoA. Acetyl-CoA + Orthophosphate <=> CoA + Acetyl phosphate (R00230, EC 2.3.1.8). Catalysed by phosphate acetyltransferase: pta (LMOf2365_2135).
  Acetate <=> Acetyl-CoA. ATP + Acetate + CoA <=> AMP + Diphosphate + Acetyl-CoA (R00235, EC 6.2.1.1). Catalysed by acetyl-CoA synthetase: acsA (LMOf2365_2700).
  D-Fructose 1,6-bisphosphate => D-Fructose 6-phosphate. D-Fructose 1,6-bisphosphate + H2O <=> D-Fructose 6-phosphate + Orthophosphate (R00762, EC 3.1.3.11). Catalysed by fructose-1,6-bisphosphatase III: LMOf2365_0847.
  L-Serine => 5,10-Methylenetetrahydromethanopterin. L-Serine + 5,6,7,8-Tetrahydromethanopterin <=> 5,10-Methylenetetrahydromethanopterin + Glycine + H2O (R09099, EC 2.1.2.1). Catalysed by glycine hydroxymethyltransferase: glyA.
  2-Phospho-D-glycerate <=> 3-Phospho-D-glycerate (R01518, EC 5.4.2.11, 5.4.2.12). Catalysed by 2,3-bisphosphoglycerate-dependent phosphoglycerate mutase: gpm (LMOf2365_2238); 2,3-bisphosphoglycerate-independent phosphoglycerate mutase: gpmA (LMOf2365_2429).
  Formate => CO2. Formate + NAD+ <=> H+ + CO2 + NADH (R00519, EC 1.17.1.9). Catalysed by formate dehydrogenase major subunit: LMOf2365_2558.
